# Cardiolipin Biosynthesis CL(18:1(9Z)/22:5(7Z,10Z,13Z,16Z,19Z)/22:5(4Z,7Z,10Z,13Z,16Z)/20:4(5Z,8Z,11Z,14Z)) (SMP0071114, PW072130)

Organism: Mus musculus
Category: Metabolic
Propagated by homology from PW030095

## Description
Cardiolipin (CL) is an important component of the inner mitochondrial membrane where it constitutes about 20% of the total lipid composition. It is essential for the optimal function of numerous enzymes that are involved in mitochondrial energy metabolism (Wikipedia). Cardiolipin biosynthesis occurs mainly in the mitochondria, but there also exists an alternative synthesis route for CDP-diacylglycerol that takes place in the endoplasmic reticulum. This second route may supplement this pathway. All membrane-localized enzymes are coloured dark green in the image. First, dihydroxyacetone phosphate (or glycerone phosphate) from glycolysis is used by the cytosolic enzyme glycerol-3-phosphate dehydrogenase [NAD(+)] to synthesize sn-glycerol 3-phosphate. Second, the mitochondrial outer membrane enzyme glycerol-3-phosphate acyltransferase esterifies an acyl-group to the sn-1 position of sn-glycerol 3-phosphate to form 1-acyl-sn-glycerol 3-phosphate (lysophosphatidic acid or LPA). Third, the enzyme 1-acyl-sn-glycerol-3-phosphate acyltransferase converts LPA into phosphatidic acid (PA or 1,2-diacyl-sn-glycerol 3-phosphate) by esterifying an acyl-group to the sn-2 position of the glycerol backbone. PA is then transferred to the inner mitochondrial membrane to continue cardiolipin synthesis. Fourth, magnesium-dependent phosphatidate cytidylyltransferase catalyzes the conversion of PA into CDP-diacylglycerol. Fifth, CDP-diacylglycerol--glycerol-3-phosphate 3-phosphatidyltransferase synthesizes phosphatidylglycerophosphate (PGP). Sixth, phosphatidylglycerophosphatase and protein-tyrosine phosphatase dephosphorylates PGP to form phosphatidylglycerol (PG). Last, cardiolipin synthase catalyzes the synthesis of cardiolipin by transferring a phosphatidyl group from a second CDP-diacylglycerol to PG. It requires a divalent metal cation cofactor.

## Reactions
1. NADH + Dihydroxyacetone phosphate + Hydrogen Ion => NAD + Glycerol 3-phosphate; enzyme: Glycerol-3-phosphate dehydrogenase [NAD(+)], cytoplasmic (Gpd1)
2. Oleoyl-CoA + Glycerol 3-phosphate => Coenzyme A + LPA(18:1(9Z)/0:0); enzyme: Glycerol-3-phosphate acyltransferase 1, mitochondrial (Gpam)
3. Clupanodonoyl-CoA + LPA(18:1(9Z)/0:0) => Coenzyme A + PA(18:1(9Z)/22:5(7Z,10Z,13Z,16Z,19Z)); enzyme: 1-acyl-sn-glycerol-3-phosphate acyltransferase epsilon (Agpat5)
4. Transport: PA(18:1(9Z)/22:5(7Z,10Z,13Z,16Z,19Z)) [Mitochondrial Outer Membrane] => PA(18:1(9Z)/22:5(7Z,10Z,13Z,16Z,19Z)) [Mitochondrial Inner Membrane]
5. Cytidine triphosphate + PA(18:1(9Z)/22:5(7Z,10Z,13Z,16Z,19Z)) => CDP-DG(18:1(9Z)/22:5(7Z,10Z,13Z,16Z,19Z)) + Pyrophosphate; enzyme: Phosphatidate cytidylyltransferase 2 (Cds2); EC 2.7.7.41
6. CDP-DG(18:1(9Z)/22:5(7Z,10Z,13Z,16Z,19Z)) + Glycerol 3-phosphate => Cytidine monophosphate + PGP(18:1(9Z)/22:5(7Z,10Z,13Z,16Z,19Z)); enzyme: CDP-diacylglycerol--glycerol-3-phosphate 3-phosphatidyltransferase, mitochondrial (Pgs1); EC 2.7.8.5
7. Water + PGP(18:1(9Z)/22:5(7Z,10Z,13Z,16Z,19Z)) => PG(18:1(9Z)/22:5(7Z,10Z,13Z,16Z,19Z)) + Phosphate; enzyme: Phosphatidylglycerophosphatase and protein-tyrosine phosphatase 1 (Ptpmt1)
8. CDP-DG(22:5(4Z,7Z,10Z,13Z,16Z)/20:4(5Z,8Z,11Z,14Z)) + PG(18:1(9Z)/22:5(7Z,10Z,13Z,16Z,19Z)) => Cytidine monophosphate + CL(18:1(9Z)/22:5(7Z,10Z,13Z,16Z,19Z)/22:5(4Z,7Z,10Z,13Z,16Z)/20:4(5Z,8Z,11Z,14Z)); enzyme: Cardiolipin synthase (CMP-forming) (Crls1)

## Linked pathways
Glycolysis via Dihydroxyacetone phosphate

## Proteins
Glycerol-3-phosphate acyltransferase 1, mitochondrial (Gpam, Q61586); Phosphatidylglycerophosphatase and protein-tyrosine phosphatase 1 (Ptpmt1, Q66GT5); CDP-diacylglycerol--glycerol-3-phosphate 3-phosphatidyltransferase, mitochondrial (Pgs1, Q8BHF7); Phosphatidate cytidylyltransferase 2 (Cds2, Q99L43); 1-acyl-sn-glycerol-3-phosphate acyltransferase epsilon (Agpat5, Q9D1E8); Cardiolipin synthase (CMP-forming) (Crls1, Q80ZM8); Glycerol-3-phosphate dehydrogenase [NAD(+)], cytoplasmic (Gpd1, P13707)

## Metabolites
CDP-DG(18:1(9Z)/22:5(7Z,10Z,13Z,16Z,19Z)); CDP-DG(22:5(4Z,7Z,10Z,13Z,16Z)/20:4(5Z,8Z,11Z,14Z)); CL(18:1(9Z)/22:5(7Z,10Z,13Z,16Z,19Z)/22:5(4Z,7Z,10Z,13Z,16Z)/20:4(5Z,8Z,11Z,14Z)); Clupanodonoyl-CoA; Coenzyme A; Cytidine monophosphate; Cytidine triphosphate; Dihydroxyacetone phosphate; Glycerol 3-phosphate; Hydrogen Ion; LPA(18:1(9Z)/0:0); NAD; NADH; Oleoyl-CoA; PA(18:1(9Z)/22:5(7Z,10Z,13Z,16Z,19Z)); PG(18:1(9Z)/22:5(7Z,10Z,13Z,16Z,19Z)); PGP(18:1(9Z)/22:5(7Z,10Z,13Z,16Z,19Z)); Phosphate; Pyrophosphate; Water

## References
PMID 22409430